AGORA2 Bacillus cereus G9842: Heme synthesis
Organism: Bacillus cereus G9842
10 reactions and 13 genes.

1. glutamate-1-semialdehyde aminotransferase, EC 5.4.3.8
   L-Glutamate 1-semialdehyde <=> 5-Amino-4-oxopentanoate  (cytosol)
   Genes: 6666666.58845.peg.455 or 6666666.58845.peg.4502
   MetaNetX MNXR2422

2. Porphobilinogen Synthase, EC 4.2.1.24
   2 5-Amino-4-oxopentanoate => 2 Water + proton + Porphobilinogen  (cytosol)
   Genes: 6666666.58845.peg.4503
   Rhea 24067; KEGG R00036; MetaNetX MNXR103095

3. Hydroxymethylbilane Synthase, EC 2.5.1.61, 4.3.1.8
   Water + 4 Porphobilinogen => Hydroxymethylbilane + 4 Ammonium  (cytosol)
   Genes: 6666666.58845.peg.4505
   Rhea 13188; KEGG R00084; MetaNetX MNXR100658

4. Uroporphyrinogen-Iii Synthase, EC 4.2.1.75
   Hydroxymethylbilane => Water + Uroporphyrinogen III  (cytosol)
   Genes: 6666666.58845.peg.2017 or 6666666.58845.peg.4504
   KEGG R03165; MetaNetX MNXR105139

5. Uroporphyrinogen Decarboxylase (Uroporphyrinogen Iii), EC 4.1.1.37
   4 proton + Uroporphyrinogen III => 4 Carbon dioxide + Coproporphyrinogen III  (cytosol)
   Genes: 6666666.58845.peg.993
   KEGG R03197; MetaNetX MNXR105140

6. Coproporphyrinogen Oxidase (O2 Required), EC 1.3.3.3
   Coproporphyrinogen III + 2 proton + O2 => 2 Carbon dioxide + 2 Water + Protoporphyrinogen IX  (cytosol)
   Genes: 6666666.58845.peg.4358
   Rhea 18260; KEGG R03220; MetaNetX MNXR96880

7. protoporphyrin hydrolase, EC 1.3.3.4
   3 O2 + 2 Protoporphyrinogen IX => 6 Water + 2 Protoporphyrin  (cytosol)
   Genes: 6666666.58845.peg.2235 or 6666666.58845.peg.995
   MetaNetX MNXR69777

8. Ferrochelatase, Cytosol
   Fe2+ + Protoporphyrin => 2 proton + Protoheme  (cytosol)
   Genes: 6666666.58845.peg.1062 or 6666666.58845.peg.994
   MetaNetX MNXR70157

9. Heme O synthase, EC 2.5.1.-
   Farnesyl diphosphate + Water + Protoheme => Heme O + Diphosphate  (cytosol)
   Genes: 6666666.58845.peg.3971
   MetaNetX MNXR83103

10. uroporphyrinogen decarboxylase (uroporphyrinogen I), EC 4.1.1.37
   UroporphyrinogenI + 4 proton => 4 Carbon dioxide + Coproporphyrinogen I  (cytosol)
   Genes: 6666666.58845.peg.993
   MetaNetX MNXR5289

Genes: 6666666.58845.peg.4358, 6666666.58845.peg.1062, 6666666.58845.peg.994, 6666666.58845.peg.455, 6666666.58845.peg.4502, 6666666.58845.peg.3971, 6666666.58845.peg.4505, 6666666.58845.peg.4503, 6666666.58845.peg.2235, 6666666.58845.peg.995, 6666666.58845.peg.2017, 6666666.58845.peg.4504, 6666666.58845.peg.993